filtered-Reactions.tbl (DriesClose/Validation-PaRMMoSaHN): pyridoxal 5'-phosphate biosynthesis I
Organism: an organism or community that the file does not name
6 reactions and 4 genes.

1. D-erythrose 4-phosphate:NAD+ oxidoreductase (rxn01331_c0), EC 1.2.1.72
   H2O + NAD + D-Erythrose4-phosphate <-> 2 H+ + NADH + 4-Phosphoerythronate  (cytosol)
   Genes: EGBHEG_25930
   KEGG R01825; MetaNetX MNXR97842

2. 3-Phosphoserine:2-oxoglutarate aminotransferase (rxn02914_c0), EC 2.6.1.52
   2-Oxoglutarate + phosphoserine <-> L-Glutamate + 3-Phosphonooxypyruvate  (cytosol)
   Genes: EGBHEG_22775
   KEGG R04173; MetaNetX MNXR103225

3. O-Phospho-4-hydroxy-L-threonine:2-oxoglutarate aminotransferase (rxn03445_c0), EC 2.6.1.52
   2-Oxoglutarate + 4-(Phosphonooxy)-threonine <-> L-Glutamate + 2-Oxo-3-hydroxy-4-phosphobutanoate  (cytosol)
   Genes: EGBHEG_22775
   KEGG R05085; MetaNetX MNXR102169

4. 1-Deoxy-D-xylulose-5-phosphate pyruvate-lyase (carboxylating) (rxn03909_c0), EC 2.2.1.7, 4.1.3.37
   H+ + Pyruvate + Glyceraldehyde3-phosphate -> CO2 + 1-deoxy-D-xylulose5-phosphate  (cytosol)
   Genes: EGBHEG_22070
   KEGG R05636; MetaNetX MNXR97831

5. NAD-dependent threonine 4-phosphate dehydrogenase (rxn03951_c0), EC 1.1.1.262
   NAD + 4-(Phosphonooxy)-threonine <-> H+ + NADH + 2-Amino-3-oxo-4-phosphonooxybutyrate  (cytosol)
   Genes: EGBHEG_07850
   KEGG R05681; MetaNetX MNXR109761

6. 4-(phosphonooxy)threonine:NAD oxidoreductase (rxn11663_c0), EC 1.1.1.262
   NAD + 4-(Phosphonooxy)-threonine -> CO2 + NADH + 3-Amino-2-oxopropyl phosphate  (cytosol)
   Genes: EGBHEG_07850
   KEGG R05837; MetaNetX MNXR109874